One subsystem of Path2Models BMID000000142513, a genome-scale metabolic model of Acinetobacter baumannii MDR-TJ: 19 reactions and 18 genes.
The model assigns no subsystems; reactions are grouped by the KEGG pathway of their KEGG reaction, so a group may be only a fragment of its pathway. Arrows are two-way because the pipeline did not curate directions.

1. UTP:alpha-D-glucose-1-phosphate uridylyltransferase, EC 2.7.7.9
   H(+) + diphosphate(3-) + UDP-D-glucose(2-) ⇌ H(+) + UTP (3-) + alpha-D-glucose 1-phosphate(2-)  (intracellular)
   Genes: ABTJ_03747

2. alpha-D-Glucose 1-phosphate 1,6-phosphomutase, EC 5.4.2.10, 5.4.2.2, 5.4.2.5, 5.4.2.6, 5.4.2.8
   alpha-D-glucose 6-phosphate(2-) ⇌ alpha-D-glucose 1-phosphate(2-)  (intracellular)
   Genes: ABTJ_02925

3. UTP:N-acetyl-alpha-D-glucosamine-1-phosphate uridylyltransferase, EC 2.7.7.23
   H(+) + diphosphate(3-) + UDP-N-acetyl-alpha-D-glucosamine(2-) ⇌ H(+) + UTP (3-) + N-acetyl-alpha-D-glucosamine 1-phosphate(2-)  (intracellular)
   Genes: ABTJ_00086

4. Acetyl-CoA:D-glucosamine-1-phosphate N-acetyltransferase, EC 2.3.1.157
   H(+) + CoA + N-acetyl-alpha-D-glucosamine 1-phosphate(2-) ⇌ acetyl-CoA(4-) + alpha-D-glucosamine 1-phosphate(1-)  (intracellular)
   Genes: ABTJ_00086

5. D-Glucosamine 1-phosphate 1,6-phosphomutase, EC 5.4.2.10, 5.4.2.2
   alpha-D-glucosamine 1-phosphate(1-) ⇌ 2-ammonio-2-deoxy-D-glucopyranose 6-phosphate(1-)  (intracellular)
   Genes: ABTJ_00164

6. L-glutamine:D-fructose-6-phosphate isomerase (deaminating), EC 2.6.1.16
   L-glutamine zwitterion + beta-D-fructofuranose 6-phosphate(2-) ⇌ 2-ammonio-2-deoxy-D-glucopyranose 6-phosphate(1-) + L-glutamate  (intracellular)
   Genes: ABTJ_00085 or ABTJ_02131

7. D-glucosamine-6-phosphate aminohydrolase (ketol isomerizing), EC 3.5.99.6
   H2O + 2-ammonio-2-deoxy-D-glucopyranose 6-phosphate(1-) ⇌ NH4(+) + beta-D-fructofuranose 6-phosphate(2-)  (intracellular)
   Genes: ABTJ_02131 or ABTJ_00085

8. alpha-D-Glucose 6-phosphate ketol-isomerase, EC 5.3.1.9
   beta-D-fructofuranose 6-phosphate(2-) ⇌ alpha-D-glucose 6-phosphate(2-)  (intracellular)
   Genes: ABTJ_03745

9. D-mannose 6-phosphate 1,6-phosphomutase, EC 5.4.2.8
   alpha-D-mannose 1-phosphate(2-) ⇌ D-mannopyranose 6-phosphate(2-)  (intracellular)
   Genes: ABTJ_02925 or ABTJ_03743

10. UDP-glucose 4-epimerase, EC 5.1.3.2
   UDP-D-glucose(2-) ⇌ UDP-alpha-D-galactose  (intracellular)
   Genes: ABTJ_01597 or ABTJ_03744

11. UDP-N-acetyl-D-glucosamine 2-epimerase, EC 3.2.1.-, 3.2.1.183, 5.1.3.14
   H2O + UDP-N-acetyl-alpha-D-glucosamine(2-) ⇌ H(+) + UDP + N-acetyl-alpha-D-mannosamine  (intracellular)
   Genes: ABTJ_01017 or ABTJ_03752

12. UDP-N-acetyl-D-glucosamine 2-epimerase, EC 5.1.3.14
   UDP-N-acetyl-alpha-D-glucosamine(2-) ⇌ UDP-N-acetyl-alpha-D-mannosamine  (intracellular)
   Genes: ABTJ_01017 or ABTJ_03752

13. UDP-N-acetyl-D-glucosamine 4-epimerase, EC 5.1.3.2, 5.1.3.7
   UDP-N-acetyl-alpha-D-glucosamine(2-) ⇌ UDP-N-acetyl-alpha-D-galactosamine  (intracellular)
   Genes: ABTJ_03760

14. R06894, EC 1.1.1.-
   H2O + 2 NAD(+) + UDP-N-acetyl-alpha-D-galactosamine ⇌ 2 H(+) + H(+) + 2 NADH(2-) + UDP-N-2-acetamido-2-deoxy-alpha-D-glucuronate  (intracellular)
   Genes: ABTJ_03761

15. UDP-glucose:NAD+ 6-oxidoreductase, EC 1.1.1.22
   H2O + UDP-D-glucose(2-) + 2 NAD(+) ⇌ 3 H(+) + 2 NADH(2-) + UDP-alpha-D-glucuronate(3-)  (intracellular)
   Genes: ABTJ_03746

16. UDP-N-acetylmuramate:NADP+ oxidoreductase, EC 1.1.1.158
   H(+) + NADH(2-) + UDP-N-acetyl-3-O-(1-carboxylatovinyl)-alpha-D-glucosamine ⇌ UDP-N-acetyl-alpha-D-muramate + NAD(+)  (intracellular)
   Genes: ABTJ_01500

17. UDP-N-acetylmuramate:NADP+ oxidoreductase, EC 1.1.1.158
   H(+) + UDP-N-acetyl-3-O-(1-carboxylatovinyl)-alpha-D-glucosamine + NADPH ⇌ NADP(+) + UDP-N-acetyl-alpha-D-muramate  (intracellular)
   Genes: ABTJ_01500

18. Phosphoenolpyruvate:UDP-N-acetyl-D-glucosamine 1-carboxyvinyl-transferase, EC 2.5.1.7
   UDP-N-acetyl-alpha-D-glucosamine(2-) + phosphoenolpyruvate ⇌ UDP-N-acetyl-3-O-(1-carboxylatovinyl)-alpha-D-glucosamine + phosphate  (intracellular)
   Genes: ABTJ_03148

19. chitobiose N-acetylglucosaminohydrolase, EC 3.2.1.52
   N,N'-diacetylchitobiose + H2O ⇌ 2 N-acetyl-D-glucosamine  (intracellular)
   Genes: ABTJ_03282

Subsystem: Amino sugar and nucleotide sugar metabolism